One subsystem of 761 (emmaatlls/git_repository_emma), a genome-scale metabolic model of an organism or community that the file does not name: 7 reactions and 17 genes.
The model file names no subsystems; reactions are grouped by the subsystem or pathway that their identifiers have in BiGG, VMH, KEGG or MetaCyc, so a group may be only a fragment of its pathway.

reaction | equation | compartment | EC | gene rule | PMID
2-dehydro-3-deoxy-phosphogluconate aldolase | 4 Hydroxy 2 oxoglutarate <-> Glyoxylate + Pyruvate | cytosol | 4.1.3.16, 4.1.3.42 | CMKDEE_00754 | -
Glyoxylate oxidase | Glyoxylate + H2O + NAD+ -> 2 H+ + NADH + Oxalate | cytosol | - | CMKDEE_00686 | -
Serine-glyoxilate aminotransferase | Glyoxylate + L-Serine <-> Glycine + Hydroxypyruvate | cytosol | 2.6.1.45 | CMKDEE_01070 | -
Glycine oxidase | Glycine + H2O + O2 -> Glyoxylate + Hydrogen peroxide + Ammonium | cytosol | 1.4.3.19, 1.4.3.3 | CMKDEE_02538 | -
Glycolate oxidase | Glycolate + O2 -> Glyoxylate + Hydrogen peroxide | cytosol | 1.1.3.15 | CMKDEE_01073 or CMKDEE_03365 or (CMKDEE_03269 and CMKDEE_03270 and CMKDEE_03271) | -
(3R)-3-Hydroxybutanoyl-CoA hydro-lyase | (R)-3-Hydroxybutyryl-CoA <-> Crotonoyl-CoA + H2O | cytosol | 4.2.1.55 | CMKDEE_01399 or CMKDEE_01400 or CMKDEE_01984 or CMKDEE_02371 or CMKDEE_04041 | -
Tartronate semialdehyde reductase (NADP) | 2-Hydroxy-3-oxopropanoate + H+ + NADPH -> (R)-Glycerate + NADP+ | cytosol | - | CMKDEE_02983 or CMKDEE_03776 or CMKDEE_04792 | -

Subsystem: Glyoxylate and dicarboxylate metabolism